Pathway: Degradation of aromatic compounds - Pseudomonas quebecensis
KEGG pathway pqe01220
Organism: Pseudomonas quebecensis (Prokaryotes > Bacteria > other Gammaproteobacteria > Pseudomonas)
Genes are placed on KEGG's reference pathway by orthology. The organism may not use every step.
Only part of this genome's gene assignments is listed here.
Class: Pathway map

Microorganisms are known to be capable of degrading diverse chemical substances including man-made chemicals in the environment that are mostly aromatic compounds. This diagram illustrates combination patterns of reaction modules for biodegradation of aromatic compounds, consisting of three main types of ring dihydroxylation modules, followed by meta- or ortho-cleavage modules, together with an optional preprocessing module for converting methyl group to carboxyl group on the aromatic ring.

## Catechol ortho-cleavage, catechol => 3-oxoadipate (module M00568, complete in this genome)
1. Catechol => cis,cis-Muconate. Catechol + Oxygen <=> cis,cis-Muconate (R00817, EC 1.13.11.1). Catalysed by catechol 1,2-dioxygenase: catA (OSC50_03275).
2. cis,cis-Muconate => (S)-5-Oxo-2,5-dihydrofuran-2-acetate. Reaction R06989.
3. (S)-5-Oxo-2,5-dihydrofuran-2-acetate <=> 2-Oxo-2,3-dihydrofuran-5-acetate (R06990, EC 5.3.3.4). Catalysed by muconolactone D-isomerase: catC (OSC50_03270).
4. 2-Oxo-2,3-dihydrofuran-5-acetate => 3-Oxoadipate. Reaction R02991.

## Further reactions
  4-Methylcatechol => 3-Methyl-cis,cis-hexadienedioate. 4-Methylcatechol + Oxygen <=> 3-Methyl-cis,cis-hexadienedioate (R05299, EC 1.13.11.1). Catalysed by catechol 1,2-dioxygenase: catA.
  3,4-Dihydroxybenzoate => 3-Carboxy-cis,cis-muconate. 3,4-Dihydroxybenzoate + Oxygen <=> 3-Carboxy-cis,cis-muconate (R01631, EC 1.13.11.3). Catalysed by protocatechuate 3,4-dioxygenase, alpha subunit: pcaG (OSC50_17600); protocatechuate 3,4-dioxygenase, beta subunit: pcaH (OSC50_17605).
  4-Hydroxybenzoate => 3,4-Dihydroxybenzoate. 4-Hydroxybenzoate + Oxygen + NADPH + H+ <=> 3,4-Dihydroxybenzoate + NADP+ + H2O (R01298, EC 1.14.13.2). Catalysed by p-hydroxybenzoate 3-monooxygenase: pobA (OSC50_17030).
  Phenol => 4-Hydroxybenzoate. 4-Hydroxybenzoate <=> Phenol + CO2 (R01238, EC 4.1.1.61). Catalysed by flavin prenyltransferase: ubiX (OSC50_02230).

## Modules complete in this genome
  Catechol ortho-cleavage, catechol => 3-oxoadipate (M00568)
